One subsystem of AGORA2 Photobacterium damselae Phdp Wu 1, a genome-scale metabolic model of Photobacterium damselae Phdp Wu 1, version 2.01: 15 reactions and 12 genes.
Reactions are grouped by the subsystem they have in other AGORA2 strains.

1. Cobinamide adenyltransferase, EC 2.5.1.17
   ATP + Cobinamide + H+ <-> Adenosyl cobinamide + triphosphate(5-)  (cytoplasm)
   Genes: BST98_RS05135

2. Adenosyl cobinamide kinase, EC 2.7.1.156
   Adenosyl cobinamide + ATP -> Adenosyl cobinamide phosphate + ADP + H+  (cytoplasm)
   Genes: BST98_RS16355

3. Adenosyl cobinamide phosphate guanyltransferase, EC 2.7.1.156
   Adenosyl cobinamide phosphate + GTP + H+ -> Adenosine-GDP-cobinamide + Diphosphate  (cytoplasm)
   Genes: BST98_RS16355

4. Adenosylcobalamin 5-phosphate synthase, EC 3.1.3.73
   Adenosine-GDP-cobinamide + N1-(alpha-D-ribosyl)-5,6-dimethylbenzimidazole -> Adenosylcobalamin + GMP + H+  (cytoplasm)
   Genes: BST98_RS05140

5. Adenosyl cobinamide kinase (GTP), EC 2.7.1.156
   Adenosyl cobinamide + GTP -> Adenosyl cobinamide phosphate + GDP + H+  (cytoplasm)
   Genes: BST98_RS16355

6. Oxygen Independent coproporphyrinogen-III oxidase, EC 1.3.99.22
   2 S-Adenosyl-L-methionine + Coproporphyrinogen III -> 2 CO2 + 2 5-Deoxyadenosine + 2 L-methionine + Protoporphyrinogen IX  (cytoplasm)
   Genes: BST98_RS14080

7. protoporphyrinogen oxidase (anaerobic), EC 1.3.3.4
   3 Fumarate + Protoporphyrinogen IX -> Protoporphyrin + 3 Succinate  (cytoplasm)
   Genes: BST98_RS00095

8. cob(I)yrinic acid a,c-diamide adenosyltransferase, EC 2.5.1.17
   ATP + Cob(I)yrinate a,c diamide + H+ -> Adenosyl cobyrinate diamide + triphosphate(5-)  (cytoplasm)
   Genes: BST98_RS05135

9. adenosylcobyric acid synthase (glutamine-hydrolysing), EC 6.3.5.10
   Adenosyl cobyrinate diamide + 4 ATP + 4 L-glutamine + 4 H2O -> adenosyl-cobyric acid + 4 ADP + 4 L-glutamate + 4 H+ + 4 phosphate  (cytoplasm)
   Genes: BST98_RS16370

10. adenosylcobinamide-phosphate synthase, EC 6.3.1.10
   adenosyl-cobyric acid + 1-Aminopropan-2-ol + ATP -> Adenosyl cobinamide + ADP + H+ + phosphate  (cytoplasm)
   Genes: BST98_RS12310

11. adenosylcobinamide-phosphate synthase, EC 6.3.1.10
   adenosyl-cobyric acid + D-1-Aminopropan-2-ol O-phosphate + ATP -> Adenosyl cobinamide phosphate + ADP + H+ + phosphate  (cytoplasm)
   Genes: BST98_RS12310

12. alpha-ribazole 5-phosphate phosphatase, EC 3.1.3.-
   N1-(5-Phospho-alpha-D-ribosyl)-5,6-dimethylbenzimidazole + H2O -> phosphate + N1-(alpha-D-ribosyl)-5,6-dimethylbenzimidazole  (cytoplasm)
   Genes: BST98_RS16360

13. sirohydrochlorin ferrochelatase, EC 2.1.1.107, 1.3.1.76, 4.99.1.4
   Fe2+ + sirohydrochlorin -> 3 H+ + Siroheme  (cytoplasm)
   Genes: BST98_RS14980 or BST98_RS13075

14. S adenosyl L methionine uroporphyrinogen III C methyltransferase
   S-Adenosyl-L-methionine + Uroporphyrinogen III <-> S-Adenosyl-L-homocysteine + H+ + Precorrin 1  (cytoplasm)
   Genes: BST98_RS13075 or BST98_RS14960 or BST98_RS06560

15. S adenosyl L methionine precorrin 1 C methyltransferase
   S-Adenosyl-L-methionine + Precorrin 1 <-> S-Adenosyl-L-homocysteine + dihydrosirohydrochlorin  (cytoplasm)
   Genes: BST98_RS06560 or BST98_RS14960 or BST98_RS13075

Genes: BST98_RS16355, BST98_RS12310, BST98_RS16370, BST98_RS05140, BST98_RS05135, BST98_RS14080, BST98_RS06560, BST98_RS14960, BST98_RS13075, BST98_RS00095, BST98_RS16360, BST98_RS14980

Subsystem: Vitamin B12 metabolism